One subsystem of GCA_000024265.1 (dienerlab/2026_strain_course), a genome-scale metabolic model of an organism or community that the file does not name: 17 reactions and 2 genes.

reaction | equation | compartment | EC | gene rule | PMID
ATP:2'-deoxy-5-hydroxymethylcytidine-5'-diphosphate phosphotransferase | ATP + 2'-Deoxy-5-hydroxymethylcytidine-5'-diphosphate <-> ADP + 2'-Deoxy-5-hydroxymethylcytidine-5'-triphosphate | cytosol | 2.7.4.6 | - | -
ATP:UDP phosphotransferase | ATP + UDP <-> ADP + UTP | cytosol | 2.7.4.6 | - | -
ATP:GDP phosphotransferase | ATP + GDP <-> ADP + GTP | cytosol | 2.7.4.6 | - | -
ATP:nucleoside-diphosphate phosphotransferase | ATP + NDP <-> ADP + NTP | cytosol | 2.7.4.6 | - | -
ATP:CDP phosphotransferase | ATP + CDP <-> ADP + CTP | cytosol | 2.7.4.6 | - | -
ATP:IDP phosphotransferase | ATP + IDP <-> ADP + ITP | cytosol | 2.7.4.6 | - | -
ATP:dTDP phosphotransferase | ATP + dTDP <-> ADP + TTP | cytosol | 2.7.4.6 | - | -
ATP:dIDP phosphotransferase | ATP + dIDP <-> ADP + dITP | cytosol | 2.7.4.6 | - | -
ATP:dADP phosphotransferase | ATP + dADP <-> ADP + dATP | cytosol | 2.7.4.6 | - | -
ATP:dGDP phosphotransferase | ATP + dGDP <-> ADP + dGTP | cytosol | 2.7.4.6 | - | -
ATP:dCDP phosphotransferase | ATP + dCDP <-> ADP + dCTP | cytosol | 2.7.4.6 | - | -
ATP:dUDP phosphotransferase | ATP + dUDP <-> ADP + dUTP | cytosol | 2.7.4.6 | - | -
2'-Deoxyadenosine 5'-diphosphate:oxidized-thioredoxin 2'-oxidoreductase | ADP + trdrd -> H2O + dADP + trdox | cytosol | 1.17.4.1 | CP001726_1_2284 and CP001726_1_2285 | -
2'-Deoxyribonucleoside diphosphate:oxidized-thioredoxin 2'-oxidoreductase | H2O + trdox + 2'-Deoxyribonucleoside diphosphate <-> trdrd + Ribonucleoside diphosphate | cytosol | 1.17.4.1 | CP001726_1_2284 and CP001726_1_2285 | -
2'-Deoxyguanosine 5'-diphosphate:oxidized-thioredoxin 2'-oxidoreductase | GDP + trdrd -> H2O + dGDP + trdox | cytosol | 1.17.4.1 | CP001726_1_2284 and CP001726_1_2285 | -
2'-Deoxyuridine 5'-diphosphate:oxidized-thioredoxin 2'-oxidoreductase | UDP + trdrd -> H2O + dUDP + trdox | cytosol | 1.17.4.1 | CP001726_1_2284 and CP001726_1_2285 | -
2'-Deoxycytidine diphosphate:oxidized-thioredoxin 2'-oxidoreductase | CDP + trdrd -> H2O + dCDP + trdox | cytosol | 1.17.4.1 | CP001726_1_2284 and CP001726_1_2285 | -

Subsystem: adenosine deoxyribonucleotides de novo biosynthesis